One subsystem of Lactobacillus curvatus JCM 1096 = DSM 20019 (Tjmoutinho/Lactobacillus), a genome-scale metabolic model of Latilactobacillus curvatus JCM 1096 = DSM 20019: 3 reactions and 8 genes.
The model file names no subsystems; reactions are grouped by the subsystem or pathway that their identifiers have in BiGG, VMH, KEGG or MetaCyc, so a group may be only a fragment of its pathway.

reaction | equation | compartment | EC | gene rule | PMID
ATP:glycerol 3-phosphotransferase | ATP + Glycerol <=> ADP + H+ + Glycerol-3-phosphate | cytosol | 2.7.1.30 | 1293592_._4_._peg_._208 | -
Glycerol:NAD+ oxidoreductase | NAD + Glycerol <=> NADH + H+ + D-Glyceraldehyde | cytosol | 1.1.1.-, 1.1.1.1, 1.1.1.21 | 1293592_._4_._peg_._1077 or 1293592_._4_._peg_._1078 or 1293592_._4_._peg_._1079 or 1293592_._4_._peg_._1080 or 1293592_._4_._peg_._2853 or 1293592_._4_._peg_._646 | -
Digalactosyl-diacylglycerol galactohydrolase | H2O + DGDG <=> Galactose + MGDG | cytosol | 3.2.1.22 | 1293592_._4_._peg_._2518 | -

Subsystem: Glycerolipid metabolism